One subsystem of AGORA 1.03 Solobacterium moorei F0204, a genome-scale metabolic model of Solobacterium moorei F0204: 98 reactions and 1 gene.

- (R)-3-Hydroxydecanoyl-[acyl-carrier protein] => H2O + trans-Dec-2-enoyl-[acyl-carrier protein] in the cytosol. 3-hydroxyacyl-[acyl-carrier-protein] dehydratase (n-C10:0) (EC 2.3.1.-, 2.3.1.85, 2.3.1.86), no gene assigned.
- H+ + NADH + trans-Dec-2-enoyl-[acyl-carrier protein] => Decanoyl-ACP (n-C10:0ACP) + NAD+ in the cytosol. enoyl-[acyl-carrier-protein] reductase (NADH) (n-C10:0) (EC 2.3.1.-), no gene assigned.
- Decanoyl-ACP (n-C10:0ACP) + H+ + Malonyl-[acyl-carrier protein] => 3-Oxododecanoyl-[acyl-carrier protein] + acyl carrier protein + CO2 in the cytosol. 3-oxoacyl-[acyl-carrier-protein] synthase (n-C12:0) (EC 2.3.1.86), no gene assigned.
- acyl carrier protein + ATP + octadecanoate (n-C18:0) => AMP + Octadecanoyl-ACP (n-C18:0ACP) + Diphosphate in the cytosol. acyl-[acyl-carrier-protein] synthetase  (n-C18:0) (EC 6.2.1.20), no gene assigned.
- (R)-3-Hydroxydodecanoyl-[acyl-carrier protein] => H2O + trans-Dodec-2-enoyl-[acyl-carrier protein] in the cytosol. 3-hydroxyacyl-[acyl-carrier-protein] dehydratase (n-C12:0) (EC 2.3.1.-, 2.3.1.85, 2.3.1.86), no gene assigned.
- H+ + NADH + trans-Dodec-2-enoyl-[acyl-carrier protein] => Dodecanoyl-ACP (n-C12:0ACP) + NAD+ in the cytosol. enoyl-[acyl-carrier-protein] reductase (NADH) (n-C12:0) (EC 2.3.1.-), no gene assigned.
- Dodecanoyl-ACP (n-C12:0ACP) + H+ + Malonyl-[acyl-carrier protein] => 3-Oxotetradecanoyl-[acyl-carrier protein] + acyl carrier protein + CO2 in the cytosol. 3-oxoacyl-[acyl-carrier-protein] synthase (n-C14:0) (EC 2.3.1.86), no gene assigned.
- (R)-3-hydroxy-cis-dodec-5-enoyl-[acyl-carrier protein] => H2O + trans-3-cis-5-dodecenoyl-[acyl-carrier protein] in the cytosol. 3-hydroxyacyl-[acyl-carrier-protein] dehydratase (n-C12:1) (EC 4.2.1.61), no gene assigned.
- H+ + NADH + trans-3-cis-5-dodecenoyl-[acyl-carrier protein] => cis-dodec-5-enoyl-[acyl-carrier protein] (n-C12:1) + NAD+ in the cytosol. enoyl-[acyl-carrier-protein] reductase (NADH) (n-C12:1) (EC 1.3.1.9), no gene assigned.
- cis-dodec-5-enoyl-[acyl-carrier protein] (n-C12:1) + H+ + Malonyl-[acyl-carrier protein] => 3-oxo-cis-myristol-7-eoyl-[acyl-carrier protein] + acyl carrier protein + CO2 in the cytosol. 3-oxoacyl-[acyl-carrier-protein] synthase (n-C14:1) (EC 2.3.1.41), no gene assigned.
- (R)-3-Hydroxytetradecanoyl-[acyl-carrier protein] => H2O + trans-Tetradec-2-enoyl-[acyl-carrier protein] in the cytosol. 3-hydroxyacyl-[acyl-carrier-protein] dehydratase (n-C14:0) (EC 2.3.1.-, 2.3.1.85, 2.3.1.86), no gene assigned.
- H+ + NADH + trans-Tetradec-2-enoyl-[acyl-carrier protein] => Myristoyl-ACP (n-C14:0ACP) + NAD+ in the cytosol. enoyl-[acyl-carrier-protein] reductase (NADH) (n-C14:0) (EC 2.3.1.-), no gene assigned.
- H+ + Malonyl-[acyl-carrier protein] + Myristoyl-ACP (n-C14:0ACP) => 3-Oxohexadecanoyl-[acyl-carrier protein] + acyl carrier protein + CO2 in the cytosol. 3-oxoacyl-[acyl-carrier-protein] synthase (n-C16:0) (EC 2.3.1.86), no gene assigned.
- (R)-3-hydroxy-cis-myristol-7-eoyl-[acyl-carrier protein] => H2O + trans-3-cis-7-myristoleoyl-[acyl-carrier protein] in the cytosol. 3-hydroxyacyl-[acyl-carrier-protein] dehydratase (n-C14:1) (EC 4.2.1.61), no gene assigned.
- H+ + NADH + trans-3-cis-7-myristoleoyl-[acyl-carrier protein] => NAD+ + cis-tetradec-7-enoyl-[acyl-carrier protein] (n-C14:1) in the cytosol. enoyl-[acyl-carrier-protein] reductase (NADH) (n-C14:1) (EC 1.3.1.9), no gene assigned.
- H+ + Malonyl-[acyl-carrier protein] + cis-tetradec-7-enoyl-[acyl-carrier protein] (n-C14:1) => 3-oxo-cis-palm-9-eoyl-[acyl-carrier protein] + acyl carrier protein + CO2 in the cytosol. 3-oxoacyl-[acyl-carrier-protein] synthase (n-C16:1) (EC 2.3.1.41), no gene assigned.
- R-3-hydroxypalmitoyl-[acyl-carrier protein] => H2O + trans-Hexadec-2-enoyl-[acyl-carrier protein] in the cytosol. 3-hydroxyacyl-[acyl-carrier-protein] dehydratase (n-C16:0) (EC 2.3.1.-, 2.3.1.85, 2.3.1.86), no gene assigned.
- H+ + NADH + trans-Hexadec-2-enoyl-[acyl-carrier protein] => NAD+ + Palmitoyl-ACP (n-C16:0ACP) in the cytosol. enoyl-[acyl-carrier-protein] reductase (NADH) (n-C16:0) (EC 1.3.1.9), no gene assigned.
- H+ + Malonyl-[acyl-carrier protein] + Palmitoyl-ACP (n-C16:0ACP) => 3-Oxooctadecanoyl-[acyl-carrier protein] + acyl carrier protein + CO2 in the cytosol. 3-oxoacyl-[acyl-carrier-protein] synthase (n-C18:0) (EC 2.3.1.41), no gene assigned.
- (R)-3-hydroxy-cis-palm-9-eoyl-[acyl-carrier protein] => H2O + trans-3-cis-9-palmitoleoyl-[acyl-carrier protein] in the cytosol. 3-hydroxyacyl-[acyl-carrier-protein] dehydratase (n-C16:1) (EC 4.2.1.61), no gene assigned.
- H+ + NADH + trans-3-cis-9-palmitoleoyl-[acyl-carrier protein] => cis-hexadec-9-enoyl-[acyl-carrier protein] (n-C16:1) + NAD+ in the cytosol. enoyl-[acyl-carrier-protein] reductase (NADH) (n-C16:1) (EC 1.3.1.9), no gene assigned.
- H+ + cis-hexadec-9-enoyl-[acyl-carrier protein] (n-C16:1) + Malonyl-[acyl-carrier protein] => 3-oxo-cis-vacc-11-enoyl-[acyl-carrier protein] + acyl carrier protein + CO2 in the cytosol. 3-oxoacyl-[acyl-carrier-protein] synthase (n-C18:1) (EC 2.3.1.179), no gene assigned.
- (R)-3-Hydroxyoctadecanoyl-[acyl-carrier protein] => H2O + trans-octadec-2-enoyl-[acyl-carrier protein] in the cytosol. 3-hydroxyacyl-[acyl-carrier-protein] dehydratase (n-C18:0) (EC 2.3.1.-, 4.2.1.-, 4.2.1.61), no gene assigned.
- H+ + NADH + trans-octadec-2-enoyl-[acyl-carrier protein] => NAD+ + Octadecanoyl-ACP (n-C18:0ACP) in the cytosol. enoyl-[acyl-carrier-protein] reductase (NADH) (n-C18:0) (EC 1.3.1.9), no gene assigned.
- (R)-3-hydroxy-cis-vacc-11-enoyl-[acyl-carrier protein] => H2O + trans-3-cis-11-vacceoyl-[acyl-carrier protein] in the cytosol. 3-hydroxyacyl-[acyl-carrier-protein] dehydratase (n-C18:1) (EC 4.2.1.61), no gene assigned.
- H+ + NADH + trans-3-cis-11-vacceoyl-[acyl-carrier protein] => NAD+ + cis-octadec-11-enoyl-[acyl-carrier protein] (n-C18:1) in the cytosol. enoyl-[acyl-carrier-protein] reductase (NADH) (n-C18:1) (EC 1.3.1.9), no gene assigned.
- (3R)-3-Hydroxyacyl-[acyl-carrier protein] => But-2-enoyl-[acyl-carrier protein] + H2O in the cytosol. 3-hydroxyacyl-[acyl-carrier-protein] dehydratase (n-C4:0) (EC 4.2.1.58), no gene assigned.
- But-2-enoyl-[acyl-carrier protein] + H+ + NADH => Butyryl-ACP (n-C4:0ACP) + NAD+ in the cytosol. enoyl-[acyl-carrier-protein] reductase (NADH) (n-C4:0) (EC 2.3.1.-), no gene assigned.
- Butyryl-ACP (n-C4:0ACP) + H+ + Malonyl-[acyl-carrier protein] => 3-Oxohexanoyl-[acyl-carrier protein] + acyl carrier protein + CO2 in the cytosol. 3-oxoacyl-[acyl-carrier-protein] synthase (n-C6:0) (EC 2.3.1.86), no gene assigned.
- (R)-3-Hydroxyhexanoyl-[acyl-carrier protein] => H2O + trans-Hex-2-enoyl-[acyl-carrier protein] in the cytosol. 3-hydroxyacyl-[acyl-carrier-protein] dehydratase (n-C6:0) (EC 2.3.1.-, 2.3.1.85, 2.3.1.86), no gene assigned.
- H+ + NADH + trans-Hex-2-enoyl-[acyl-carrier protein] => Hexanoyl-ACP (n-C6:0ACP) + NAD+ in the cytosol. enoyl-[acyl-carrier-protein] reductase (NADH) (n-C6:0) (EC 2.3.1.-), no gene assigned.
- H+ + Hexanoyl-ACP (n-C6:0ACP) + Malonyl-[acyl-carrier protein] => 3-Oxooctanoyl-[acyl-carrier protein] + acyl carrier protein + CO2 in the cytosol. 3-oxoacyl-[acyl-carrier-protein] synthase (n-C8:0) (EC 2.3.1.86), no gene assigned.
- (R)-3-Hydroxyoctanoyl-[acyl-carrier protein] => H2O + trans-Oct-2-enoyl-[acyl-carrier protein] in the cytosol. 3-hydroxyacyl-[acyl-carrier-protein] dehydratase (n-C8:0) (EC 2.3.1.-, 2.3.1.85, 2.3.1.86), no gene assigned.
- H+ + NADH + trans-Oct-2-enoyl-[acyl-carrier protein] => NAD+ + Octanoyl-ACP (n-C8:0ACP) in the cytosol. enoyl-[acyl-carrier-protein] reductase (NADH) (n-C8:0) (EC 2.3.1.-), no gene assigned.
- H+ + Malonyl-[acyl-carrier protein] + Octanoyl-ACP (n-C8:0ACP) => 3-Oxodecanoyl-[acyl-carrier protein] + acyl carrier protein + CO2 in the cytosol. 3-oxoacyl-[acyl-carrier-protein] synthase (n-C10:0) (EC 2.3.1.86), no gene assigned.
- cis-dec-3-enoyl-[acyl-carrier protein] (n-C10:1) + H+ + Malonyl-[acyl-carrier protein] => 3-oxo-cis-dodec-5-enoyl-[acyl-carrier protein] + acyl carrier protein + CO2 in the cytosol. 3-oxoacyl-[acyl-carrier-protein] synthase (n-C12:1) (EC 2.3.1.41), no gene assigned.
- 3-methylbutanoyl-ACP,isovaleryl-ACP + H+ + Malonyl-[acyl-carrier protein] => 5-methyl-3-oxo-hexanoyl-ACP + acyl carrier protein + CO2 in the cytosol. 3-methylbutanoyl-ACPmalonyl-[acyl-carrier-protein] C-acyltransferase (decarboxylating), encoded by unknown gene.
- 5-methyl-3-oxo-hexanoyl-ACP + H+ + NADPH <=> 5-methyl-3-hydroxy-hexanoyl-ACP + NADP+ in the cytosol. 5-methyl-3-oxo-hexanoyl-ACPNADP+ oxidoreductase, encoded by unknown gene.
- 5-methyl-3-hydroxy-hexanoyl-ACP => 5-methyl-trans-hex-2-enoyl-ACP + H2O in the cytosol. 5-methyl-3-hydroxy-hexanoyl-ACP hydro-lyase, encoded by unknown gene.
- 5-methyl-trans-hex-2-enoyl-ACP + H+ + NADPH => 5-methyl-hexanoyl-ACP + NADP+ in the cytosol. 5mthex2eACP[c][e]:nad[c]P+ oxidoreductase (A-specific), encoded by unknown gene.
- 5-methyl-hexanoyl-ACP + H+ + Malonyl-[acyl-carrier protein] => 7-methyl-3-oxo-octanoyl-ACP + acyl carrier protein + CO2 in the cytosol. 5-methyl-hexanoyl-ACPmalonyl-[acyl-carrier-protein] C-acyltransferase (decarboxylating), encoded by unknown gene.
- 7-methyl-3-oxo-octanoyl-ACP + H+ + NADPH <=> 7-methyl-3-hydroxy-octanoyl-ACP + NADP+ in the cytosol. 7-methyl-3-oxo-octanoyl-ACPNADP+ oxidoreductase, encoded by unknown gene.
- 7-methyl-3-hydroxy-octanoyl-ACP => 7-methyl-trans-oct-2-enoyl-ACP + H2O in the cytosol. 7-methyl-3-hydroxy-octanoyl-ACP hydro-lyase, encoded by unknown gene.
- 7-methyl-trans-oct-2-enoyl-ACP + H+ + NADPH => 7-methyl-octanoyl-ACP + NADP+ in the cytosol. 7mtoct2eACP[c][e]:nad[c]P+ oxidoreductase (A-specific), encoded by unknown gene.
- 7-methyl-octanoyl-ACP + H+ + Malonyl-[acyl-carrier protein] => 9-methyl-3-oxo-decanoyl-ACP + acyl carrier protein + CO2 in the cytosol. 7-methyl-octanoyl-ACPmalonyl-[acyl-carrier-protein] C-acyltransferase (decarboxylating), encoded by unknown gene.
- 9-methyl-3-oxo-decanoyl-ACP + H+ + NADPH <=> 9-methyl-3-hydroxy-decanoyl-ACP + NADP+ in the cytosol. 9-methyl-3-oxo-decanoyl-ACPNADP+ oxidoreductase, encoded by unknown gene.
- 9-methyl-3-hydroxy-decanoyl-ACP => 9-methyl-trans-dec-2-enoyl-ACP + H2O in the cytosol. 9-methyl-3-hydroxy-decanoyl-ACP hydro-lyase, encoded by unknown gene.
- 9-methyl-trans-dec-2-enoyl-ACP + H+ + NADH => 9-methyl-decanoyl-ACP + NAD+ in the cytosol. 9-methyl-trans-dec-2-enoyl-ACPNAD+ oxidoreductase (A-specific), encoded by unknown gene.
- 9-methyl-decanoyl-ACP + H+ + Malonyl-[acyl-carrier protein] => 11-methyl-3-oxo-dodecanoyl-ACP + acyl carrier protein + CO2 in the cytosol. 9-methyl-decanoyl-ACPmalonyl-[acyl-carrier-protein] C-acyltransferase (decarboxylating), encoded by unknown gene.
- 11-methyl-3-oxo-dodecanoyl-ACP + H+ + NADPH <=> 11-methyl-3-hydroxy-dodecanoyl-ACP + NADP+ in the cytosol. 11-methyl-3-oxo-dodecanoyl-ACPNADP+ oxidoreductase, encoded by unknown gene.
- 11-methyl-3-hydroxy-dodecanoyl-ACP => 11-methyl-trans-dodec-2-enoyl-ACP + H2O in the cytosol. 11-methyl-3-hydroxy-dodecanoyl-ACP hydro-lyase, encoded by unknown gene.
- 11-methyl-trans-dodec-2-enoyl-ACP + H+ + NADH => 11-methyl-dodecanoyl-ACP + NAD+ in the cytosol. 11-methyl-trans-dodec-2-enoyl-ACPNAD+ oxidoreductase (A-specific), encoded by unknown gene.
- 11-methyl-dodecanoyl-ACP + H+ + Malonyl-[acyl-carrier protein] => 13-methyl-3-oxo-tetra-decanoyl-ACP + acyl carrier protein + CO2 in the cytosol. 11-methyl-dodecanoyl-ACPmalonyl-[acyl-carrier-protein] C-acyltransferase (decarboxylating), encoded by unknown gene.
- 13-methyl-3-oxo-tetra-decanoyl-ACP + H+ + NADPH <=> 13-methyl-3-hydroxy-tetra-decanoyl-ACP + NADP+ in the cytosol. 13-methyl-3-oxo-tetra-decanoyl-ACPNADP+ oxidoreductase, encoded by unknown gene.
- 13-methyl-3-hydroxy-tetra-decanoyl-ACP => 13-methyl-trans-tetra-dec-2-enoyl-ACP + H2O in the cytosol. 13-methyl-3-hydroxy-tetra-decanoyl-ACP hydro-lyase, encoded by unknown gene.
- 13-methyl-trans-tetra-dec-2-enoyl-ACP + H+ + NADH => 13-methyl-tetra-decanoyl-ACP + NAD+ in the cytosol. 13-methyl-trans-tetra-dec-2-enoyl-ACPNAD+ oxidoreductase (A-specific), encoded by unknown gene.
- 13-methyl-tetra-decanoyl-ACP + H+ + Malonyl-[acyl-carrier protein] => 15-methyl-3-oxo-hexa-decanoyl-ACP + acyl carrier protein + CO2 in the cytosol. 13-methyl-tetra-decanoyl-ACPmalonyl-[acyl-carrier-protein] C-acyltransferase (decarboxylating), encoded by unknown gene.
- 15-methyl-3-oxo-hexa-decanoyl-ACP + H+ + NADPH <=> 15-methyl-3-hydroxy-hexa-decanoyl-ACP + NADP+ in the cytosol. 15-methyl-3-oxo-hexa-decanoyl-ACPNADP+ oxidoreductase, encoded by unknown gene.
- 15-methyl-3-hydroxy-hexa-decanoyl-ACP => 15-methyl-trans-hexa-dec-2-enoyl-ACP + H2O in the cytosol. 15-methyl-3-hydroxy-hexa-decanoyl-ACP hydro-lyase, encoded by unknown gene.
- 15-methyl-trans-hexa-dec-2-enoyl-ACP + H+ + NADPH => 15-methyl-hexa-decanoyl-ACP + NADP+ in the cytosol. 15mtpalm2eACP[c][e]:nad[c]P+ oxidoreductase (A-specific), encoded by unknown gene.
- 2-methylbutanoyl-ACP,2-methylbutyryl-ACP + H+ + Malonyl-[acyl-carrier protein] => 4-methyl-3-oxo-hexanoyl-ACP + acyl carrier protein + CO2 in the cytosol. 4-methyl-3-oxo-hexanoyl-ACPmalonyl-[acyl-carrier-protein] C-acyltransferase (decarboxylating), encoded by unknown gene.
- 4-methyl-3-oxo-hexanoyl-ACP + H+ + NADPH <=> 4-methyl-3-hydroxy-hexanoyl-ACP + NADP+ in the cytosol. 4-methyl-3-oxo-hexanoyl-ACPNADP+ oxidoreductase, encoded by unknown gene.
- 4-methyl-3-hydroxy-hexanoyl-ACP => 4-methyl-trans-hex-2-enoyl-ACP + H2O in the cytosol. 4-methyl-3-hydroxy-hexanoyl-ACP hydro-lyase, encoded by unknown gene.
- 4-methyl-trans-hex-2-enoyl-ACP + H+ + NADPH => 4-methyl-hexanoyl-ACP + NADP+ in the cytosol. 4mthex2eACP[c][e]:nad[c]P+ oxidoreductase (A-specific), encoded by unknown gene.
- 4-methyl-hexanoyl-ACP + H+ + Malonyl-[acyl-carrier protein] => 6-methyl-3-oxo-octanoyl-ACP + acyl carrier protein + CO2 in the cytosol. 4-methyl-hexanoyl-ACPmalonyl-[acyl-carrier-protein] C-acyltransferase (decarboxylating), encoded by unknown gene.
- 6-methyl-3-oxo-octanoyl-ACP + H+ + NADPH <=> 6-methyl-3-hydroxy-octanoyl-ACP + NADP+ in the cytosol. 6-methyl-3-oxo-octanoyl-ACPNADP+ oxidoreductase, encoded by unknown gene.
- 6-methyl-3-hydroxy-octanoyl-ACP => 6-methyl-trans-oct-2-enoyl-ACP + H2O in the cytosol. 6-methyl-3-hydroxy-octanoyl-ACP hydro-lyase, encoded by unknown gene.
- 6-methyl-trans-oct-2-enoyl-ACP + H+ + NADH => 6-methyl-octanoyl-ACP + NAD+ in the cytosol. 6-methyl-trans-oct-2-enoyl-ACPNAD+ oxidoreductase (A-specific), encoded by unknown gene.
- 6-methyl-octanoyl-ACP + H+ + Malonyl-[acyl-carrier protein] => 8-methyl-3-oxo-decanoyl-ACP + acyl carrier protein + CO2 in the cytosol. 6-methyl-octanoyl-ACPmalonyl-[acyl-carrier-protein] C-acyltransferase (decarboxylating), encoded by unknown gene.
- 8-methyl-3-oxo-decanoyl-ACP + H+ + NADPH <=> 8-methyl-3-hydroxy-decanoyl-ACP + NADP+ in the cytosol. 8-methyl-3-oxo-decanoyl-ACPNADP+ oxidoreductase, encoded by unknown gene.
- 8-methyl-3-hydroxy-decanoyl-ACP => 8-methyl-trans-dec-2-enoyl-ACP + H2O in the cytosol. 8-methyl-3-hydroxy-decanoyl-ACP hydro-lyase, encoded by unknown gene.
- 8-methyl-trans-dec-2-enoyl-ACP + H+ + NADH => 8-methyl-decanoyl-ACP + NAD+ in the cytosol. 8-methyl-trans-dec-2-enoyl-ACPNAD+ oxidoreductase (A-specific), encoded by unknown gene.
- 8-methyl-decanoyl-ACP + H+ + Malonyl-[acyl-carrier protein] => 10-methyl-3-oxo-dodecanoyl-ACP + acyl carrier protein + CO2 in the cytosol. 8-methyl-decanoyl-ACPmalonyl-[acyl-carrier-protein] C-acyltransferase (decarboxylating), encoded by unknown gene.
- 10-methyl-3-oxo-dodecanoyl-ACP + H+ + NADPH <=> 10-methyl-3-hydroxy-dodecanoyl-ACP + NADP+ in the cytosol. 10-methyl-3-oxo-dodecanoyl-ACPNADP+ oxidoreductase, encoded by unknown gene.
- 10-methyl-3-hydroxy-dodecanoyl-ACP => 10-methyl-trans-dodec-2-enoyl-ACP + H2O in the cytosol. 10-methyl-3-hydroxy-dodecanoyl-ACP hydro-lyase, encoded by unknown gene.
- 10-methyl-trans-dodec-2-enoyl-ACP + H+ + NADPH => 10-methyl-dodecanoyl-ACP + NADP+ in the cytosol. 10mtddec2eACP[c][e]:nad[c]P+ oxidoreductase (A-specific), encoded by unknown gene.
- 10-methyl-dodecanoyl-ACP + H+ + Malonyl-[acyl-carrier protein] => 12-methyl-3-oxo-tetra-decanoyl-ACP + acyl carrier protein + CO2 in the cytosol. 10-methyl-dodecanoyl-ACPmalonyl-[acyl-carrier-protein] C-acyltransferase (decarboxylating), encoded by unknown gene.
- 12-methyl-3-oxo-tetra-decanoyl-ACP + H+ + NADPH <=> 12-methyl-3-hydroxy-tetra-decanoyl-ACP + NADP+ in the cytosol. 12-methyl-3-oxo-tetra-decanoyl-ACPNADP+ oxidoreductase, encoded by unknown gene.
- 12-methyl-3-hydroxy-tetra-decanoyl-ACP => 12-methyl-trans-tetra-dec-2-enoyl-ACP + H2O in the cytosol. 12-methyl-3-hydroxy-tetra-decanoyl-ACP hydro-lyase, encoded by unknown gene.
- 12-methyl-trans-tetra-dec-2-enoyl-ACP + H+ + NADH => 12-methyl-tetra-decanoyl-ACP + NAD+ in the cytosol. 12-methyl-trans-tetra-dec-2-enoyl-ACPNAD+ oxidoreductase (A-specific), encoded by unknown gene.
- 12-methyl-tetra-decanoyl-ACP + H+ + Malonyl-[acyl-carrier protein] => 14-methyl-3-oxo-hexa-decanoyl-ACP + acyl carrier protein + CO2 in the cytosol. 12-methyl-tetra-decanoyl-ACPmalonyl-[acyl-carrier-protein] C-acyltransferase (decarboxylating), encoded by unknown gene.
- 14-methyl-3-oxo-hexa-decanoyl-ACP + H+ + NADPH <=> 14-methyl-3-hydroxy-hexa-decanoyl-ACP + NADP+ in the cytosol. 14-methyl-3-oxo-hexa-decanoyl-ACPNADP+ oxidoreductase, encoded by unknown gene.
- 14-methyl-3-hydroxy-hexa-decanoyl-ACP => 14-methyl-trans-hexa-dec-2-enoyl-ACP + H2O in the cytosol. 14-methyl-3-hydroxy-hexa-decanoyl-ACP hydro-lyase, encoded by unknown gene.
- 14-methyl-trans-hexa-dec-2-enoyl-ACP + H+ + NADPH => 14-methyl-hexa-decanoyl-ACP + NADP+ in the cytosol. 14mtpalm2eACP[c][e]:nad[c]P+ oxidoreductase (A-specific), encoded by unknown gene.
- (R)-3-hydroxybutanoyl-CoA(4-) <=> crotonoyl-CoA(4-) + H2O in the cytosol. 3-hydroxyacyl-CoA ((R)-3-hydroxybutanoyl-CoA), no gene assigned.
- (S)-3-hydroxybutanoyl-CoA(4-) <=> crotonoyl-CoA(4-) + H2O in the cytosol. 3-hydroxyacyl-CoA dehydratase (3-hydroxybutanoyl-CoA) (EC 4.2.1.150, 4.2.1.17, 4.2.1.55), no gene assigned.
- ATP + CoA + tetradecanoate (n-C14:0) <=> AMP + Diphosphate + Tetradecanoyl-CoA (n-C14:0CoA) in the cytosol. fatty-acid--CoA ligase (tetradecanoate), encoded by g.3055.peg.705.
- ATP + CoA + Hexadecanoate (n-C16:0) <=> AMP + Palmitoyl-CoA (n-C16:0CoA) + Diphosphate in the cytosol. fatty-acid--CoA ligase (hexadecanoate) (EC 6.2.1.3), encoded by g.3055.peg.705.
- ATP + CoA + Hexadecenoate (n-C16:1) <=> AMP + Hexadecenoyl-CoA (n-C16:1CoA) + Diphosphate in the cytosol. Fatty-Acid- Coenzyme A Ligase (Hexadecenoate), encoded by g.3055.peg.705.
- ATP + CoA + octadecanoate (n-C18:0) <=> AMP + Diphosphate + Stearoyl-CoA (n-C18:0CoA) in the cytosol. fatty-acid--CoA ligase (octadecanoate) (EC 6.2.1.3), encoded by g.3055.peg.705.
- ATP + CoA + octadecenoate (n-C18:1) <=> AMP + Octadecenoyl-CoA (n-C18:1CoA) + Diphosphate in the cytosol. fatty-acid--CoA ligase (octadecenoate), encoded by g.3055.peg.705.
- ATP + CoA + Fatty acid (Anteiso-C15:0) <=> fa4coa,Anteiso-C15:0 CoA Anteisopentadecanoyl-CoA + AMP + Diphosphate in the cytosol. fatty-acid--CoA ligase (ANTEISO15), encoded by g.3055.peg.705.
- ATP + CoA + Fatty acid (Anteiso-C17:0) <=> fa12coa,Anteiso-C17:0 CoA Anteisoheptadecanoyl-CoA + AMP + Diphosphate in the cytosol. fatty-acid--CoA ligase (ANTEISO17), encoded by g.3055.peg.705.
- ATP + CoA + Fatty acid (Iso-C14:0) <=> AMP + fa1coa,Iso-C14:0 CoA Isotetradecanoyl-CoA + Diphosphate in the cytosol. fatty-acid--CoA ligase (ISO14), encoded by g.3055.peg.705.
- ATP + CoA + Fatty acid (Iso-C15:0) <=> AMP + fa3coa,Iso-C15:0 CoA Isopentadecanoyl-CoA + Diphosphate in the cytosol. fatty-acid--CoA ligase (ISO15), encoded by g.3055.peg.705.
- ATP + CoA + Fatty acid (iso-C16:0) <=> AMP + fa6coa,Iso-C16:0 CoA Isohexadecanoyl-CoA + Diphosphate in the cytosol. fatty-acid--CoA ligase (ISO16), encoded by g.3055.peg.705.
- ATP + CoA + Fatty acid (Iso-C17:0) <=> AMP + fa11coa, Iso-C17:0 CoA Isoheptadecanoyl-CoA + Diphosphate in the cytosol. fatty-acid--CoA ligase (ISO17), encoded by g.3055.peg.705.
- Acetoacetyl-CoA + H+ + NADH <=> (S)-3-hydroxybutanoyl-CoA(4-) + NAD+ in the cytosol. 3-hydroxyacyl-CoA dehydrogenase (acetoacetyl-CoA) (EC 1.1.1.35), no gene assigned.

Subsystem: Fatty acid synthesis